One subsystem of AGORA2 Escherichia coli 96 0427, a genome-scale metabolic model of Escherichia coli 96 0427, version 2.01: 12 reactions and 21 genes.

- S-Alkyl-L-cysteine S-oxide <-> 2-aminoacrylic acid + Alkyl sulfenate in the cytosol. S-Alkyl-L-cysteine S-oxide alkyl-sulfenate-lyase, encoded by BB96_RS07000 or WP_001302355.1.
- 2 Aryl thiol + Hydroperoxide <-> H2O + alcohol + Oxidized thiol-containing reductant (R-S-S-R) in the cytosol. thiol-containing-reductant:hydroperoxide oxidoreductase, encoded by WP_000152320.1 or WP_001068682.1.
- H2O + S-Methyl-3-phospho-1-thio-D-glycerate <-> H+ + S-Methyl-1-thio-D-glycerate + phosphate in the cytosol. S-Methyl-3-phospho-1-thio-D-glycerate phosphohydrolase, encoded by WP_000032691.1 or BB96_RS05350.
- phosphate + Sulfoacetaldehyde -> Acetyl phosphate + H+ + Sulfite in the cytosol. Sulfoacetaldehyde acetyltransferase (EC 2.3.3.15), encoded by BB96_RS22500 or WP_001285914.1.
- 5 H+ + 3 NADPH + Sulfite -> 3 H2O + Hydrogen sulfide + 3 NADP+ in the cytosol. sulfite reductase (NADPH2) (EC 1.8.1.2), encoded by 1005411.3.3535_14.peg or 1005411.3.3536_15.peg.
- 2 Reduced glutathione + thiosulfate(2-) <-> Oxidized glutathione + Hydrogen sulfide + Sulfite in the cytosol. Thiosulfate thiol sulfurtransferase, encoded by WP_000144581.1.
- hydrogen cyanide + thiosulfate(2-) <-> H+ + Sulfite + thiocyanate in the cytosol. Thiosulfate Sulfurtransferase (EC 2.8.1.1), encoded by BB96_RS05155.
- ATP + GTP + H2O + sulfate -> 5-adenylyl sulfate(2-) + GDP + phosphate + Diphosphate in the cytosol. Sulfate adenyltransferase (EC 2.7.7.4), encoded by (WP_000372111.1 or BB96_RS08320) and BB96_RS08325.
- 2-Oxoglutarate + O2 + Taurine -> Aminoacetaldehyde + CO2 + H+ + Sulfite + Succinate in the cytosol. Taurine dioxygenase (EC 1.14.11.17), encoded by BB96_RS22325.
- Reduced FMN + O2 + Taurine -> Aminoacetaldehyde + FMN + H2O + H+ + Sulfite in the cytosol. FMN-dependent monooxygenase taurine, encoded by WP_000055981.1 or BB96_RS19440.
- H2O + Phosphoadenosine phosphosulfate + Reduced thioredoxin -> AMP + 2 H+ + phosphate + Sulfite + Oxidized thioredoxin in the cytosol. AMP,sulfite:thioredoxin-disulfide oxidoreductase(adenosine-5-phosphosulfate-forming) (EC 1.8.4.10), encoded by unknown gene and BB96_RS08270.
- H+ + NADPH + Oxidized thioredoxin <-> NADP+ + Reduced thioredoxin in the cytosol. Thioredoxin reductase (EC 1.8.1.9), encoded by BB96_RS19660 or WP_000537418.1.

Subsystem: Sulfur metabolism